A KEGG organism pathway
Organism: Ehrlichia ruminantium Gardel (Prokaryotes > Bacteria > Alphaproteobacteria > Ehrlichia)
Genes are placed on KEGG's reference pathway by orthology. The organism may not use every step.

## Reaction sequence 1
Step 1: L-Aspartate => 4-Phospho-L-aspartate. ATP + L-Aspartate <=> ADP + 4-Phospho-L-aspartate (R00480, EC 2.7.2.4). Catalysed by aspartate kinase: lysC (ERGA_CDS_08060).
Step 2: 4-Phospho-L-aspartate => L-Aspartate 4-semialdehyde. L-Aspartate 4-semialdehyde + Orthophosphate + NADP+ <=> 4-Phospho-L-aspartate + NADPH + H+ (R02291, EC 1.2.1.11). Catalysed by aspartate-semialdehyde dehydrogenase: asd (ERGA_CDS_09430).
Step 3: L-Aspartate 4-semialdehyde => (2S,4S)-4-Hydroxy-2,3,4,5-tetrahydrodipicolinate. L-Aspartate 4-semialdehyde + Pyruvate <=> (2S,4S)-4-Hydroxy-2,3,4,5-tetrahydrodipicolinate + H2O (R10147, EC 4.3.3.7). Catalysed by 4-hydroxy-tetrahydrodipicolinate synthase: dapA (ERGA_CDS_02670).
Step 4: (2S,4S)-4-Hydroxy-2,3,4,5-tetrahydrodipicolinate => 2,3,4,5-Tetrahydrodipicolinate. 2,3,4,5-Tetrahydrodipicolinate + NAD+ + H2O <=> (2S,4S)-4-Hydroxy-2,3,4,5-tetrahydrodipicolinate + NADH + H+ (R04198, EC 1.17.1.8). Catalysed by 4-hydroxy-tetrahydrodipicolinate reductase: dapB (ERGA_CDS_05970). Alternatively: 2,3,4,5-Tetrahydrodipicolinate + NADP+ + H2O <=> (2S,4S)-4-Hydroxy-2,3,4,5-tetrahydrodipicolinate + NADPH + H+ (R04199, EC 1.17.1.8). Catalysed by 4-hydroxy-tetrahydrodipicolinate reductase: dapB.
Step 5: 2,3,4,5-Tetrahydrodipicolinate => N-Succinyl-2-L-amino-6-oxoheptanedioate. Succinyl-CoA + 2,3,4,5-Tetrahydrodipicolinate + H2O <=> CoA + N-Succinyl-2-L-amino-6-oxoheptanedioate (R04365, EC 2.3.1.117). Catalysed by 2,3,4,5-tetrahydropyridine-2,6-dicarboxylate N-succinyltransferase: dapD (ERGA_CDS_00270).
Step 6: N-Succinyl-2-L-amino-6-oxoheptanedioate => N-Succinyl-LL-2,6-diaminoheptanedioate. N-Succinyl-LL-2,6-diaminoheptanedioate + 2-Oxoglutarate <=> N-Succinyl-2-L-amino-6-oxoheptanedioate + L-Glutamate (R04475, EC 2.6.1.17). Catalysed by acetylornithine/N-succinyldiaminopimelate aminotransferase: argD (ERGA_CDS_02080).
Step 7: N-Succinyl-LL-2,6-diaminoheptanedioate => LL-2,6-Diaminoheptanedioate. N-Succinyl-LL-2,6-diaminoheptanedioate + H2O <=> Succinate + LL-2,6-Diaminoheptanedioate (R02734, EC 3.5.1.18). Catalysed by succinyl-diaminopimelate desuccinylase: dapE (ERGA_CDS_00870).
Step 8: LL-2,6-Diaminoheptanedioate <=> meso-2,6-Diaminoheptanedioate (R02735, EC 5.1.1.7). Catalysed by diaminopimelate epimerase: dapF (ERGA_CDS_00210).
Step 9: meso-2,6-Diaminoheptanedioate => L-Lysine. meso-2,6-Diaminoheptanedioate <=> L-Lysine + CO2 (R00451, EC 4.1.1.20). Catalysed by diaminopimelate decarboxylase: lysA (ERGA_CDS_05490).

## Reaction sequence 2
Step 1: L-Glutamate => N-Acetyl-L-glutamate. Acetyl-CoA + L-Glutamate <=> CoA + N-Acetyl-L-glutamate (R00259, EC 2.3.1.1). Catalysed by glutamate N-acetyltransferase / amino-acid N-acetyltransferase: argJ (ERGA_CDS_03880).
Step 2: N-Acetyl-L-glutamate => N-Acetyl-L-glutamate 5-phosphate. ATP + N-Acetyl-L-glutamate <=> ADP + N-Acetyl-L-glutamate 5-phosphate (R02649, EC 2.7.2.8). Catalysed by acetylglutamate kinase: argB (ERGA_CDS_04600).
Step 3: N-Acetyl-L-glutamate 5-phosphate => N-Acetyl-L-glutamate 5-semialdehyde. N-Acetyl-L-glutamate 5-semialdehyde + Orthophosphate + NADP+ <=> N-Acetyl-L-glutamate 5-phosphate + NADPH + H+ (R03443, EC 1.2.1.38). Catalysed by N-acetyl-gamma-glutamyl-phosphate reductase: argC (ERGA_CDS_08180).
Step 4: N-Acetyl-L-glutamate 5-semialdehyde => N-Acetylornithine. N-Acetylornithine + 2-Oxoglutarate <=> N-Acetyl-L-glutamate 5-semialdehyde + L-Glutamate (R02283, EC 2.6.1.11). Catalysed by acetylornithine/N-succinyldiaminopimelate aminotransferase: argD.
Step 5: N-Acetylornithine => L-Ornithine. N-Acetylornithine + L-Glutamate <=> L-Ornithine + N-Acetyl-L-glutamate (R02282, EC 2.3.1.35). Catalysed by glutamate N-acetyltransferase / amino-acid N-acetyltransferase: argJ.

## Reaction sequence 3
Step 1: D-Fructose 6-phosphate + D-Glyceraldehyde 3-phosphate <=> D-Erythrose 4-phosphate + D-Xylulose 5-phosphate (R01067, EC 2.2.1.1). Catalysed by transketolase: tktA (ERGA_CDS_05780).
Step 2: D-Erythrose 4-phosphate + D-Fructose 6-phosphate <=> Sedoheptulose 7-phosphate + D-Glyceraldehyde 3-phosphate. Sedoheptulose 7-phosphate + D-Glyceraldehyde 3-phosphate <=> D-Erythrose 4-phosphate + D-Fructose 6-phosphate (R08575, EC 2.2.1.2). Catalysed by transaldolase: tal (ERGA_CDS_04690).
Step 3: Sedoheptulose 7-phosphate + D-Glyceraldehyde 3-phosphate <=> D-Ribose 5-phosphate + D-Xylulose 5-phosphate (R01641, EC 2.2.1.1). Catalysed by transketolase: tktA.
Step 4: D-Xylulose 5-phosphate <=> D-Ribulose 5-phosphate. D-Ribulose 5-phosphate <=> D-Xylulose 5-phosphate (R01529, EC 5.1.3.1). Catalysed by ribulose-phosphate 3-epimerase: rpe (ERGA_CDS_00460).
Step 5: D-Ribulose 5-phosphate <=> D-Ribose 5-phosphate. D-Ribose 5-phosphate <=> D-Ribulose 5-phosphate (R01056, EC 5.3.1.6). Catalysed by ribose 5-phosphate isomerase B: rpiB (ERGA_CDS_04200).

## Reaction sequence 4
Step 1: Oxaloacetate + Acetyl-CoA => Citrate. Citrate + CoA <=> Acetyl-CoA + H2O + Oxaloacetate (R00351, EC 2.3.3.1). Catalysed by citrate synthase: gltA (ERGA_CDS_00660).
Step 2: Citrate => Isocitrate. Citrate <=> cis-Aconitate + H2O (R01325, EC 4.2.1.3). Catalysed by aconitate hydratase A / 2-methylisocitrate dehydratase: acnA (ERGA_CDS_08270). Then: Isocitrate <=> cis-Aconitate + H2O (R01900, EC 4.2.1.3). Catalysed by aconitate hydratase A / 2-methylisocitrate dehydratase: acnA. Alternatively: Citrate <=> Isocitrate (R01324, EC 4.2.1.3). Catalysed by aconitate hydratase A / 2-methylisocitrate dehydratase: acnA.
Step 3: Isocitrate => 2-Oxoglutarate. Isocitrate + NADP+ <=> Oxalosuccinate + NADPH + H+ (R01899, EC 1.1.1.42). Catalysed by isocitrate dehydrogenase: icd (ERGA_CDS_08940). Then: Oxalosuccinate <=> 2-Oxoglutarate + CO2 (R00268, EC 1.1.1.42). Catalysed by isocitrate dehydrogenase: icd. Alternatively: Isocitrate + NADP+ <=> 2-Oxoglutarate + CO2 + NADPH + H+ (R00267, EC 1.1.1.42). Catalysed by isocitrate dehydrogenase: icd.

## Reaction sequence 5
Step 1: Carbamoyl phosphate + L-Ornithine => L-Citrulline. Carbamoyl phosphate + L-Ornithine <=> Orthophosphate + L-Citrulline (R01398, EC 2.1.3.3). Catalysed by ornithine carbamoyltransferase: argF (ERGA_CDS_00400).
Step 2: L-Citrulline + L-Aspartate => N-(L-Arginino)succinate. ATP + L-Citrulline + L-Aspartate <=> AMP + Diphosphate + N-(L-Arginino)succinate (R01954, EC 6.3.4.5). Catalysed by argininosuccinate synthase: argG (ERGA_CDS_03850).
Step 3: N-(L-Arginino)succinate => L-Arginine + Fumarate. N-(L-Arginino)succinate <=> Fumarate + L-Arginine (R01086, EC 4.3.2.1). Catalysed by argininosuccinate lyase: argH (ERGA_CDS_01770).

## Reaction sequence 6 (genes listed for only part of it)
Step 1: Glycerone phosphate <=> D-Glyceraldehyde 3-phosphate. D-Glyceraldehyde 3-phosphate <=> Glycerone phosphate (R01015, EC 5.3.1.1). Catalysed by triosephosphate isomerase (TIM): tpiA (ERGA_CDS_04120).
Step 2: D-Glyceraldehyde 3-phosphate <=> 3-Phospho-D-glyceroyl phosphate. D-Glyceraldehyde 3-phosphate + Orthophosphate + NAD+ <=> 3-Phospho-D-glyceroyl phosphate + NADH + H+ (R01061, EC 1.2.1.12). Catalysed by glyceraldehyde 3-phosphate dehydrogenase (phosphorylating): gap (ERGA_CDS_09370).
Step 3: 3-Phospho-D-glyceroyl phosphate <=> 3-Phospho-D-glycerate. ATP + 3-Phospho-D-glycerate <=> ADP + 3-Phospho-D-glyceroyl phosphate (R01512, EC 2.7.2.3). Catalysed by phosphoglycerate kinase: pgk (ERGA_CDS_00230).
Step 4: 3-Phospho-D-glycerate <=> 2-Phospho-D-glycerate. 2-Phospho-D-glycerate <=> 3-Phospho-D-glycerate (R01518, EC 5.4.2.12). Catalysed by 2,3-bisphosphoglycerate-independent phosphoglycerate mutase: gmpI (ERGA_CDS_05300).
Step 5: 2-Phospho-D-glycerate <=> Phosphoenolpyruvate. 2-Phospho-D-glycerate <=> Phosphoenolpyruvate + H2O (R00658, EC 4.2.1.11). Catalysed by enolase 1/2/3: eno (ERGA_CDS_04960).
Step 6: Phosphoenolpyruvate => Pyruvate. Reaction R00200. No gene is listed for this step.

## Further reactions
- Shikimate 3-phosphate => 5-O-(1-Carboxyvinyl)-3-phosphoshikimate. Phosphoenolpyruvate + Shikimate 3-phosphate <=> Orthophosphate + 5-O-(1-Carboxyvinyl)-3-phosphoshikimate (R03460, EC 2.5.1.19). Catalysed by 3-phosphoshikimate 1-carboxyvinyltransferase: aroA (ERGA_CDS_01830).
- L-Methionine => S-Adenosyl-L-methionine. Orthophosphate + Diphosphate + S-Adenosyl-L-methionine <=> ATP + L-Methionine + H2O (R00177, EC 2.5.1.6). Catalysed by S-adenosylmethionine synthetase: metK (ERGA_CDS_09440).
- D-Fructose 1,6-bisphosphate <=> D-Glyceraldehyde 3-phosphate. D-Fructose 1,6-bisphosphate <=> Glycerone phosphate + D-Glyceraldehyde 3-phosphate (R01068, EC 4.1.2.13). Catalysed by fructose-bisphosphate aldolase, class I: fbaB (ERGA_CDS_00560).
- (S)-1-Pyrroline-5-carboxylate => L-Proline. L-Proline + NADP+ <=> (S)-1-Pyrroline-5-carboxylate + NADPH + H+ (R01251, EC 1.5.1.2). Catalysed by pyrroline-5-carboxylate reductase: proC (ERGA_CDS_09400).
- Phenylpyruvate => L-Phenylalanine. L-Phenylalanine + 2-Oxoglutarate <=> Phenylpyruvate + L-Glutamate (R00694, EC 2.6.1.1). Catalysed by aspartate aminotransferase: aatA (ERGA_CDS_03520).
- 3-(4-Hydroxyphenyl)pyruvate => L-Tyrosine. L-Tyrosine + 2-Oxoglutarate <=> 3-(4-Hydroxyphenyl)pyruvate + L-Glutamate (R00734, EC 2.6.1.1). Catalysed by aspartate aminotransferase: aatA.
- D-Ribose 5-phosphate => 5-Phospho-alpha-D-ribose 1-diphosphate. ATP + D-Ribose 5-phosphate <=> AMP + 5-Phospho-alpha-D-ribose 1-diphosphate (R01049, EC 2.7.6.1). Catalysed by ribose-phosphate pyrophosphokinase: prs (ERGA_CDS_08250).
- L-Aspartate <=> Oxaloacetate. L-Aspartate + 2-Oxoglutarate <=> Oxaloacetate + L-Glutamate (R00355, EC 2.6.1.1). Catalysed by aspartate aminotransferase: aatA.
- L-Glutamate => L-Glutamine. ATP + L-Glutamate + Ammonia <=> ADP + Orthophosphate + L-Glutamine (R00253, EC 6.3.1.2). Catalysed by glutamine synthetase: glnA (ERGA_CDS_00510), ERGA_CDS_01400.
- Glycine <=> L-Serine. 5,10-Methylenetetrahydrofolate + Glycine + H2O <=> Tetrahydrofolate + L-Serine (R00945, EC 2.1.2.1). Catalysed by glycine hydroxymethyltransferase: glyA (ERGA_CDS_07110).
- (S)-1-Pyrroline-5-carboxylate => L-Proline. L-Proline + NAD+ <=> (S)-1-Pyrroline-5-carboxylate + NADH + H+ (R01248, EC 1.5.1.2). Catalysed by pyrroline-5-carboxylate reductase: proC.

Name of this pathway: Biosynthesis of amino acids - Ehrlichia ruminantium Gardel
KEGG pathway erg01230
Class: Pathway map

This map presents a modular architecture of the biosynthesis pathways of twenty amino acids, which may be viewed as consisting of the core part and its extensions. The core part is the KEGG module for conversion of three-carbon compounds from glyceraldehyde-3P to pyruvate, together with the pathways around serine and glycine. This KEGG module is the most conserved one in the KEGG MODULE database and is found in almost all the completely sequenced genomes. The extensions are the pathways containing the reaction modules RM001, RM033, RM032, and RM002 for biosynthesis of branched-chain amino acids (left) and basic amino acids (bottom), and the pathways for biosynthesis of histidine and aromatic amino acids (top right). It is interesting to note that the so-called essential amino acids that cannot be synthesized in human and other organisms generally appear in these extensions. Furthermore, the bottom extension of basic amino acids appears to be most divergent containing multiple pathways for lysine biosynthesis and multiple gene sets for arginine biosynthesis.

## Modules complete in this genome
- Ornithine biosynthesis, glutamate => ornithine (M00028)
- Citrate cycle, first carbon oxidation, oxaloacetate => 2-oxoglutarate (M00010)
- PRPP biosynthesis, ribose-5P => PRPP (M00005)
- Pentose phosphate pathway, non-oxidative phase, fructose-6P => ribose-5P (M00007)
- Lysine biosynthesis, succinyl-DAP pathway, aspartate => lysine (M00016)
- Arginine biosynthesis, ornithine => arginine (M00844)
